One subsystem of GCA_000828055.2 (dienerlab/2026_strain_course), a genome-scale metabolic model of an organism or community that the file does not name: 3 reactions and 2 genes.

1. 2-methyl-4-amino-5-hydroxymethylpyrimidine-diphosphate:4-methyl-5-(2-phosphoethyl)-thiazole 2-methyl-4-aminopyridine-5-methenyltransferase, EC 2.5.1.3
   4-Methyl-5--2-phosphoethyl-thiazole + 4-Amino-2-methyl-5-diphosphomethylpyrimidine → PPi + Thiamine phosphate  (cytosol)
   Genes: CP010523_2_4859

2. ATP:thiamin-phosphate phosphotransferase, EC 2.7.4.16
   H+ + ATP + Thiamine phosphate → TPP + ADP  (cytosol)
   Genes: CP010523_2_4012

3. thiamine-phosphate diphosphorylase, EC 2.5.1.3
   H+ + 4-Amino-2-methyl-5-diphosphomethylpyrimidine + 2-(2-Carboxy-4-methylthiazol-5-yl)ethyl phosphate → PPi + CO2 + Thiamine phosphate  (cytosol)
   Genes: CP010523_2_4859

Subsystem: thiamine diphosphate biosynthesis I (E. coli)